Core_model_1_0_0_alpha (Subasree514/Flux_Simulations): isoleucinedegradationI
Organism: an organism or community that the file does not name
3 reactions.

reaction | equation | compartment | EC | gene rule | PMID
2KETO-3METHYLVALERATE-RXN:NIL | CO-A + 2-KETO-3-METHYL-VALERATE + NAD -> CARBON-DIOXIDE + 2-METHYL-BUTYRYL-COA + NADH | mitochondrion | - | - | -
METHYLACETOACETYLCOATHIOL-RXN:Acetyl-CoA C-acyltransferase | 2-METHYL-ACETO-ACETYL-COA + CO-A -> ACETYL-COA + PROPIONYL-COA | mitochondrion | 2.3.1.9 | - | -
TIGLYLCOA-HYDROXY-RXN:Enoyl-CoA hydratase | (E)-2-methylcrotonoyl-CoA + H2O -> 2-METHYL-3-HYDROXY-BUTYRYL-COA | mitochondrion | 4.2.1.17 | - | -